A KEGG organism pathway
Organism: Vibrio cholerae O1 LMA3984-4 (Prokaryotes > Bacteria > other Gammaproteobacteria > Vibrio)
Genes are placed on KEGG's reference pathway by orthology. The organism may not use every step.
Only part of this genome's gene assignments is listed here. (part 2 of 2)

[Further reactions]
  5-Carboxymethyl-2-hydroxymuconate <=> 5-Carboxy-2-oxohept-3-enedioate (R04379, EC 5.3.3.10). Catalysed by 5-carboxymethyl-2-hydroxymuconate isomerase: VCLMA_A2359.
  D-Fructose 6-phosphate <=> D-Fructose 1,6-bisphosphate. ATP + D-Fructose 6-phosphate <=> ADP + D-Fructose 1,6-bisphosphate (R00756, EC 2.7.1.11). Catalysed by 6-phosphofructokinase 1: VCLMA_A2379.
  Oxaloacetate <=> Phosphoenolpyruvate. ATP + Oxaloacetate <=> ADP + Phosphoenolpyruvate + CO2 (R00341, EC 4.1.1.49). Catalysed by phosphoenolpyruvate carboxykinase (ATP): VCLMA_A2427.
  Nitrite <=> Nitrate. Nitrite + Acceptor + H2O <=> Nitrate + Reduced acceptor (R00798, EC 1.7.99.-). Catalysed by nitrate reductase (cytochrome): VCLMA_B0464; nitrate reductase (cytochrome), electron transfer subunit: VCLMA_B0465.
  (Z)-But-2-ene-1,2,3-tricarboxylate <=> (2S,3R)-3-Hydroxybutane-1,2,3-tricarboxylate. (2S,3R)-3-Hydroxybutane-1,2,3-tricarboxylate <=> (Z)-But-2-ene-1,2,3-tricarboxylate + H2O (R04425, EC 4.2.1.99). Catalysed by aconitate hydratase 2 / 2-methylisocitrate dehydratase: VCLMA_A0525.
  Glycolate <=> Glyoxylate. Glycolate + NAD+ <=> Glyoxylate + NADH + H+ (R00717, EC 1.1.1.29). Catalysed by glycerate dehydrogenase: VCLMA_A2204.
  Fumarate + Acetoacetate <=> 4-Fumarylacetoacetate. Acetoacetate + Fumarate <=> 4-Fumarylacetoacetate + H2O (R01364, EC 3.7.1.2). Catalysed by fumarylacetoacetate (FAA) hydrolase: VCLMA_A1185.
  Pyruvate <=> Phosphoenolpyruvate. ATP + Pyruvate <=> ADP + Phosphoenolpyruvate (R00200, EC 2.7.1.40). Catalysed by pyruvate kinase: VCLMA_A0442, VCLMA_A1747, VCLMA_B0493.
  Phosphonoacetaldehyde <=> Acetaldehyde. Phosphonoacetaldehyde + H2O <=> Acetaldehyde + Orthophosphate (R00747, EC 3.11.1.1). Catalysed by phosphonoacetaldehyde hydrolase: VCLMA_B0400.
  Pyruvate <=> Acetyl-CoA. Pyruvate + CoA + NAD+ <=> Acetyl-CoA + CO2 + NADH + H+ (R00209, EC 1.2.1.104). Catalysed by pyruvate dehydrogenase E1 component: VCLMA_A2118; dihydrolipoyl dehydrogenase: VCLMA_A2116, VCLMA_A2333.
  Succinate semialdehyde <=> Succinate. Succinate semialdehyde + NAD+ + H2O <=> Succinate + NADH + H+ (R00713, EC 1.2.1.16). Catalysed by succinate-semialdehyde dehydrogenase / glutarate-semialdehyde dehydrogenase: VCLMA_A1527.
  Succinate semialdehyde <=> Succinate. Succinate semialdehyde + NADP+ + H2O <=> Succinate + NADPH + H+ (R00714, EC 1.2.1.16, 1.2.1.79). Catalysed by succinate-semialdehyde dehydrogenase / glutarate-semialdehyde dehydrogenase: VCLMA_A1527.
  L-Glutamate <=> L-Glutamine. 2 L-Glutamate + NADP+ <=> L-Glutamine + 2-Oxoglutarate + NADPH + H+ (R00114, EC 1.4.1.13). Catalysed by glutamate synthase (NADPH) large chain: VCLMA_A2083, VCLMA_A2085; glutamate synthase (NADPH) small chain: VCLMA_A2084, VCLMA_A2086.
  L-Glutamate <=> 2-Oxoglutarate. L-Glutamate + NAD+ + H2O <=> 2-Oxoglutarate + Ammonia + NADH + H+ (R00243, EC 1.4.1.2). Catalysed by glutamate dehydrogenase: VCLMA_A1291.
  2-Oxoglutarate <=> Succinyl-CoA. 2-Oxoglutarate + CoA + NAD+ <=> Succinyl-CoA + CO2 + NADH + H+ (R08549, EC 1.2.1.105). Catalysed by 2-oxoglutarate dehydrogenase E1 component: VCLMA_A1823; dihydrolipoyl dehydrogenase: VCLMA_A2116, VCLMA_A2333; 2-oxoglutarate dehydrogenase E2 component (dihydrolipoamide succinyltransferase): VCLMA_A1822.
  L-Glutamate <=> L-Glutamyl-tRNA(Glu). tRNA(Glu) + L-Glutamate + ATP <=> L-Glutamyl-tRNA(Glu) + Diphosphate + AMP (R05578, EC 6.1.1.17). Catalysed by glutamyl-tRNA synthetase: VCLMA_A1939.
  L-Glutamyl-tRNA(Glu) <=> (S)-4-Amino-5-oxopentanoate. L-Glutamyl-tRNA(Glu) + NADPH + H+ <=> (S)-4-Amino-5-oxopentanoate + tRNA(Glu) + NADP+ (R04109, EC 1.2.1.70). Catalysed by glutamyl-tRNA reductase: VCLMA_A1907.
  (S)-4-Amino-5-oxopentanoate <=> 5-Aminolevulinate. 5-Aminolevulinate <=> (S)-4-Amino-5-oxopentanoate (R02272, EC 5.4.3.8). Catalysed by glutamate-1-semialdehyde 2,1-aminomutase: VCLMA_A0546.
  5-Aminolevulinate <=> Porphobilinogen. 2 5-Aminolevulinate <=> Porphobilinogen + 2 H2O (R00036, EC 4.2.1.24). Catalysed by porphobilinogen synthase: VCLMA_A0097.
  Porphobilinogen <=> Hydroxymethylbilane. 4 Porphobilinogen + H2O <=> Hydroxymethylbilane + 4 Ammonia (R00084, EC 2.5.1.61). Catalysed by hydroxymethylbilane synthase: VCLMA_A0110.
  Hydroxymethylbilane <=> Uroporphyrinogen III. Hydroxymethylbilane <=> Uroporphyrinogen III + H2O (R03165, EC 4.2.1.75). Catalysed by uroporphyrinogen-III synthase: VCLMA_A0109.
  Uroporphyrinogen III <=> Precorrin 2. 2 S-Adenosyl-L-methionine + Uroporphyrinogen III <=> 2 S-Adenosyl-L-homocysteine + Precorrin 2 (R03194, EC 2.1.1.107). Catalysed by uroporphyrin-III C-methyltransferase: VCLMA_A2257; uroporphyrin-III C-methyltransferase: hemX (VCLMA_A0108).
  3-Phospho-D-glycerate <=> 3-Phosphonooxypyruvate. 3-Phospho-D-glycerate + NAD+ <=> 3-Phosphonooxypyruvate + NADH + H+ (R01513, EC 1.1.1.95). Catalysed by D-3-phosphoglycerate dehydrogenase / 2-oxoglutarate reductase: VCLMA_A2183, VCLMA_B0420.
  Glycerone phosphate <=> Methylglyoxal. Glycerone phosphate <=> Methylglyoxal + Orthophosphate (R01016, EC 4.2.3.3). Catalysed by methylglyoxal synthase: VCLMA_B0496.
  D-Ribose 5-phosphate <=> 5-Phospho-alpha-D-ribose 1-diphosphate. ATP + D-Ribose 5-phosphate <=> AMP + 5-Phospho-alpha-D-ribose 1-diphosphate (R01049, EC 2.7.6.1). Catalysed by ribose-phosphate pyrophosphokinase: VCLMA_A1910.
  Glutaconyl-1-CoA <=> Crotonoyl-CoA. Glutaconyl-1-CoA <=> Crotonoyl-CoA + CO2 (R03028, EC 1.3.8.6, 7.2.4.5). Catalysed by carboxybiotin decarboxylase: VCLMA_A0704.
  Hydrogen sulfide + O-Acetyl-L-serine <=> Acetate + L-Cysteine. O-Acetyl-L-serine + Hydrogen sulfide <=> L-Cysteine + Acetate (R00897, EC 2.5.1.47). Catalysed by cysteine synthase: VCLMA_A0826, VCLMA_A0917.
  L-Serine <=> 5,10-Methylenetetrahydromethanopterin. L-Serine + 5,6,7,8-Tetrahydromethanopterin <=> 5,10-Methylenetetrahydromethanopterin + Glycine + H2O (R09099, EC 2.1.2.1). Catalysed by glycine hydroxymethyltransferase: VCLMA_A0803, VCLMA_B0247.
  2-Phospho-D-glycerate <=> 3-Phospho-D-glycerate (R01518, EC 5.4.2.12). Catalysed by 2,3-bisphosphoglycerate-independent phosphoglycerate mutase: VCLMA_A0295.
  alpha-D-Glucose 6-phosphate <=> beta-D-Fructose 6-phosphate (R02740, EC 5.3.1.9). Catalysed by glucose-6-phosphate isomerase: VCLMA_A0333.
  4-Maleylacetoacetate <=> 4-Fumarylacetoacetate (R03181, EC 5.2.1.2). Catalysed by maleylacetoacetate isomerase: VCLMA_A1186.
  4-Hydroxybenzoate <=> Phenol. 4-Hydroxybenzoate <=> Phenol + CO2 (R01238, EC 4.1.1.61). Catalysed by flavin prenyltransferase: VCLMA_A2239.
  D-Gluconic acid <=> 6-Phospho-D-gluconate. ATP + D-Gluconic acid <=> ADP + 6-Phospho-D-gluconate (R01737, EC 2.7.1.12). Catalysed by gluconokinase: VCLMA_A0253.
  L-Aspartate 4-semialdehyde <=> (2S,4S)-4-Hydroxy-2,3,4,5-tetrahydrodipicolinate. L-Aspartate 4-semialdehyde + Pyruvate <=> (2S,4S)-4-Hydroxy-2,3,4,5-tetrahydrodipicolinate + H2O (R10147, EC 4.3.3.7). Catalysed by 4-hydroxy-tetrahydrodipicolinate synthase: VCLMA_A1887.
  3-Hydroxypimeloyl-CoA <=> 3-Oxopimeloyl-CoA. 3-Hydroxypimeloyl-CoA + NAD+ <=> 3-Oxopimeloyl-CoA + NADH + H+ (R05305, EC 1.1.1.35). Catalysed by 3-hydroxyacyl-CoA dehydrogenase / enoyl-CoA hydratase / 3-hydroxybutyryl-CoA epimerase: VCLMA_A0903; 3-hydroxyacyl-CoA dehydrogenase / enoyl-CoA hydratase / 3-hydroxybutyryl-CoA epimerase / enoyl-CoA isomerase: VCLMA_A2448.
  3-Oxopimeloyl-CoA <=> Glutaryl-CoA. 3-Oxopimeloyl-CoA + CoA <=> Glutaryl-CoA + Acetyl-CoA (R05586, EC 2.3.1.16). Catalysed by acetyl-CoA acyltransferase: VCLMA_A0902, VCLMA_A2449.
  Ammonia <=> L-Glutamine. ATP + L-Glutamate + Ammonia <=> ADP + Orthophosphate + L-Glutamine (R00253, EC 6.3.1.2). Catalysed by glutamine synthetase: VCLMA_A2436.
  3'-Phosphoadenylyl sulfate <=> Adenylyl sulfate. 3'-Phosphoadenylyl sulfate + H2O <=> Adenylyl sulfate + Orthophosphate (R00508, EC 3.1.3.7). Catalysed by 3'(2'), 5'-bisphosphate nucleotidase: VCLMA_A2412.
  O-Succinyl-L-homoserine + Hydrogen sulfide <=> L-Homocysteine + Succinate (R01288, EC 2.5.1.48). Catalysed by cystathionine gamma-synthase: VCLMA_A2374.
  Thiosulfate <=> Sulfite. Thiosulfate + Cyanide ion <=> Sulfite + Thiocyanate (R01931, EC 2.8.1.1). Catalysed by thiosulfate/3-mercaptopyruvate sulfurtransferase: VCLMA_B0413; thiosulfate sulfurtransferase: glpE (VCLMA_A0094).
  D-Glucose 1-phosphate <=> UDP-glucose. UTP + D-Glucose 1-phosphate <=> Diphosphate + UDP-glucose (R00289, EC 2.7.7.9). Catalysed by UTP--glucose-1-phosphate uridylyltransferase: VCLMA_A0353.
  UDP-glucose <=> UDP-glucuronate. UDP-glucose + H2O + 2 NAD+ <=> UDP-glucuronate + 2 NADH + 2 H+ (R00286, EC 1.1.1.22). Catalysed by UDPglucose 6-dehydrogenase: VCLMA_B0561.
  O-Phospho-L-serine <=> L-Serine. O-Phospho-L-serine + H2O <=> L-Serine + Orthophosphate (R00582, EC 3.1.3.3). Catalysed by phosphoserine phosphatase: VCLMA_A2056.
  (R)-Lactate <=> Pyruvate. (R)-Lactate + NAD+ <=> Pyruvate + NADH + H+ (R00704, EC 1.1.1.28). Catalysed by D-lactate dehydrogenase: VCLMA_B0174.
  Ethanol <=> Acetaldehyde. Ethanol + NAD+ <=> Acetaldehyde + NADH + H+ (R00754, EC 1.1.1.1). Catalysed by acetaldehyde dehydrogenase / alcohol dehydrogenase: VCLMA_A1771.
  D-Fructose 1-phosphate <=> Glycerone phosphate. D-Fructose 1-phosphate <=> Glycerone phosphate + D-Glyceraldehyde (R02568, EC 4.1.2.13). Catalysed by fructose-bisphosphate aldolase, class II: VCLMA_A0436.
  alpha-D-Glucose <=> beta-D-Glucose (R01602, EC 5.1.3.3). Catalysed by aldose 1-epimerase: VCLMA_A1385.
  D-Glucose 1-phosphate <=> alpha-D-Glucose 6-phosphate (R00959, EC 5.4.2.2). Catalysed by phosphoglucomutase: VCLMA_A1831.
  Butanal <=> Butanoyl-CoA. Butanal + CoA + NAD+ <=> Butanoyl-CoA + NADH + H+ (R01172, EC 1.2.1.10). Catalysed by acetaldehyde dehydrogenase / alcohol dehydrogenase: VCLMA_A1771.
  Butanoyl-CoA <=> Crotonoyl-CoA. Butanoyl-CoA + NAD+ <=> Crotonoyl-CoA + NADH + H+ (R01171, EC 1.3.1.44). Catalysed by enoyl-[acyl-carrier protein] reductase / trans-2-enoyl-CoA reductase (NAD+): VCLMA_A1521, VCLMA_B0566.
  Benzoyl phosphate <=> Benzoate. Benzoyl phosphate + H2O <=> Benzoate + Orthophosphate (R01421, EC 3.6.1.7). Catalysed by acylphosphatase: VCLMA_A1192.
  Pyridoxamine <=> Pyridoxal. Pyridoxamine + H2O + Oxygen <=> Pyridoxal + Ammonia + Hydrogen peroxide (R01710, EC 1.4.3.5). Catalysed by pyridoxamine 5'-phosphate oxidase: VCLMA_B0827.
  Pyridoxine <=> Pyridoxal. Pyridoxine + Oxygen <=> Pyridoxal + Hydrogen peroxide (R01711, EC 1.4.3.5). Catalysed by pyridoxamine 5'-phosphate oxidase: VCLMA_B0827.
  L-Homoserine <=> O-Phospho-L-homoserine. ATP + L-Homoserine <=> ADP + O-Phospho-L-homoserine (R01771, EC 2.7.1.39). Catalysed by homoserine kinase: VCLMA_A2074.
  L-Threonine <=> Glycine. L-Threonine <=> Glycine + Acetaldehyde (R00751, EC 4.1.2.48). Catalysed by threonine aldolase: VCLMA_B0547.
  L-Homoserine <=> L-Aspartate 4-semialdehyde. L-Homoserine + NAD+ <=> L-Aspartate 4-semialdehyde + NADH + H+ (R01773, EC 1.1.1.3). Catalysed by bifunctional aspartokinase / homoserine dehydrogenase 1: VCLMA_A2075; bifunctional aspartokinase / homoserine dehydrogenase 2: VCLMA_A2375.
  L-Homoserine <=> L-Aspartate 4-semialdehyde. L-Homoserine + NADP+ <=> L-Aspartate 4-semialdehyde + NADPH + H+ (R01775, EC 1.1.1.3). Catalysed by bifunctional aspartokinase / homoserine dehydrogenase 1: VCLMA_A2075; bifunctional aspartokinase / homoserine dehydrogenase 2: VCLMA_A2375.
  L-Homoserine <=> O-Succinyl-L-homoserine. Succinyl-CoA + L-Homoserine <=> CoA + O-Succinyl-L-homoserine (R01777, EC 2.3.1.46). Catalysed by homoserine O-succinyltransferase/O-acetyltransferase: VCLMA_A1402.
  Trimethylamine N-oxide <=> Trimethylamine. Trimethylamine + 2 Ferricytochrome c + H2O <=> Trimethylamine N-oxide + 2 Ferrocytochrome c + 2 H+ (R02560, EC 1.7.2.3). Catalysed by trimethylamine-N-oxide reductase (cytochrome c): VCLMA_A1693.
  N-Succinyl-LL-2,6-diaminoheptanedioate <=> LL-2,6-Diaminoheptanedioate. N-Succinyl-LL-2,6-diaminoheptanedioate + H2O <=> Succinate + LL-2,6-Diaminoheptanedioate (R02734, EC 3.5.1.18). Catalysed by succinyl-diaminopimelate desuccinylase: VCLMA_A1883.
  LL-2,6-Diaminoheptanedioate <=> meso-2,6-Diaminoheptanedioate (R02735, EC 5.1.1.7). Catalysed by diaminopimelate epimerase: dapF (VCLMA_A0116).
  meso-2,6-Diaminoheptanedioate <=> L-Lysine. meso-2,6-Diaminoheptanedioate <=> L-Lysine + CO2 (R00451, EC 4.1.1.20). Catalysed by diaminopimelate decarboxylase: lysA (VCLMA_A0115).
  D-Fructose <=> D-Fructose 1-phosphate. Protein N(pi)-phospho-L-histidine + D-Fructose <=> Protein histidine + D-Fructose 1-phosphate (R03232, EC 2.7.1.202). Catalysed by fructose PTS system EIIA component: VCLMA_A1573; fructose PTS system EIIB component: VCLMA_A1576; fructose PTS system EIIBC or EIIC component: VCLMA_B0314.
  7-Methyl-3-oxo-6-octenoyl-CoA <=> 5-Methylhex-4-enoyl-CoA + Acetyl-CoA. 7-Methyl-3-oxo-6-octenoyl-CoA + CoA <=> 5-Methylhex-4-enoyl-CoA + Acetyl-CoA (R08091, EC 2.3.1.16). Catalysed by acetyl-CoA acyltransferase: VCLMA_A0902, VCLMA_A2449.
  (2E)-5-Methylhexa-2,4-dienoyl-CoA <=> 3-Hydroxy-5-methylhex-4-enoyl-CoA. (2E)-5-Methylhexa-2,4-dienoyl-CoA + H2O <=> 3-Hydroxy-5-methylhex-4-enoyl-CoA (R08093, EC 4.2.1.17). Catalysed by 3-hydroxyacyl-CoA dehydrogenase / enoyl-CoA hydratase / 3-hydroxybutyryl-CoA epimerase: VCLMA_A0903; 3-hydroxyacyl-CoA dehydrogenase / enoyl-CoA hydratase / 3-hydroxybutyryl-CoA epimerase / enoyl-CoA isomerase: VCLMA_A2448.
  3-Hydroxy-5-methylhex-4-enoyl-CoA <=> 5-Methyl-3-oxo-4-hexenoyl-CoA. 3-Hydroxy-5-methylhex-4-enoyl-CoA + NAD+ <=> 5-Methyl-3-oxo-4-hexenoyl-CoA + NADH + H+ (R08094, EC 1.1.1.35). Catalysed by 3-hydroxyacyl-CoA dehydrogenase / enoyl-CoA hydratase / 3-hydroxybutyryl-CoA epimerase: VCLMA_A0903; 3-hydroxyacyl-CoA dehydrogenase / enoyl-CoA hydratase / 3-hydroxybutyryl-CoA epimerase / enoyl-CoA isomerase: VCLMA_A2448.
  5-Methyl-3-oxo-4-hexenoyl-CoA <=> 3-Methylcrotonyl-CoA. 5-Methyl-3-oxo-4-hexenoyl-CoA + CoA <=> 3-Methylcrotonyl-CoA + Acetyl-CoA (R08095, EC 2.3.1.16). Catalysed by acetyl-CoA acyltransferase: VCLMA_A0902, VCLMA_A2449.
  2-Aminoethylphosphonate <=> Phosphonoacetaldehyde. 2-Aminoethylphosphonate + Pyruvate <=> Phosphonoacetaldehyde + L-Alanine (R04152, EC 2.6.1.37). Catalysed by 2-aminoethylphosphonate-pyruvate transaminase: VCLMA_B0398.
  O-Phospho-L-serine <=> 3-Phosphonooxypyruvate. O-Phospho-L-serine + 2-Oxoglutarate <=> 3-Phosphonooxypyruvate + L-Glutamate (R04173, EC 2.6.1.52). Catalysed by phosphoserine aminotransferase: VCLMA_A1012.
  2,3,4,5-Tetrahydrodipicolinate <=> (2S,4S)-4-Hydroxy-2,3,4,5-tetrahydrodipicolinate. 2,3,4,5-Tetrahydrodipicolinate + NAD+ + H2O <=> (2S,4S)-4-Hydroxy-2,3,4,5-tetrahydrodipicolinate + NADH + H+ (R04198, EC 1.17.1.8). Catalysed by 4-hydroxy-tetrahydrodipicolinate reductase: VCLMA_A2098.
  2,3,4,5-Tetrahydrodipicolinate <=> (2S,4S)-4-Hydroxy-2,3,4,5-tetrahydrodipicolinate. 2,3,4,5-Tetrahydrodipicolinate + NADP+ + H2O <=> (2S,4S)-4-Hydroxy-2,3,4,5-tetrahydrodipicolinate + NADPH + H+ (R04199, EC 1.17.1.8). Catalysed by 4-hydroxy-tetrahydrodipicolinate reductase: VCLMA_A2098.
  2,3,4,5-Tetrahydrodipicolinate <=> N-Succinyl-2-L-amino-6-oxoheptanedioate. Succinyl-CoA + 2,3,4,5-Tetrahydrodipicolinate + H2O <=> CoA + N-Succinyl-2-L-amino-6-oxoheptanedioate (R04365, EC 2.3.1.117). Catalysed by 2,3,4,5-tetrahydropyridine-2,6-dicarboxylate N-succinyltransferase: VCLMA_A2041.
  N-Succinyl-LL-2,6-diaminoheptanedioate <=> N-Succinyl-2-L-amino-6-oxoheptanedioate. N-Succinyl-LL-2,6-diaminoheptanedioate + 2-Oxoglutarate <=> N-Succinyl-2-L-amino-6-oxoheptanedioate + L-Glutamate (R04475, EC 2.6.1.17). Catalysed by acetylornithine/N-succinyldiaminopimelate aminotransferase: VCLMA_A2313.
  trans-3-Chloro-2-propene-1-ol <=> trans-3-Chloroallyl aldehyde. trans-3-Chloro-2-propene-1-ol + NAD+ <=> trans-3-Chloroallyl aldehyde + NADH + H+ (R05233, EC 1.1.1.1). Catalysed by acetaldehyde dehydrogenase / alcohol dehydrogenase: VCLMA_A1771.
  cis-3-Chloro-2-propene-1-ol <=> cis-3-Chloroallyl aldehyde. cis-3-Chloro-2-propene-1-ol + NAD+ <=> cis-3-Chloroallyl aldehyde + NADH + H+ (R05234, EC 1.1.1.1). Catalysed by acetaldehyde dehydrogenase / alcohol dehydrogenase: VCLMA_A1771.
  Benzoylacetyl-CoA <=> Benzoyl-CoA. Benzoylacetyl-CoA + CoA <=> Benzoyl-CoA + Acetyl-CoA (R05506, EC 2.3.1.16). Catalysed by acetyl-CoA acyltransferase: VCLMA_A0902, VCLMA_A2449.
  1-Hydroxymethylnaphthalene <=> 1-Naphthaldehyde. 1-Hydroxymethylnaphthalene + NAD+ <=> 1-Naphthaldehyde + NADH + H+ (R06917, EC 1.1.1.1). Catalysed by acetaldehyde dehydrogenase / alcohol dehydrogenase: VCLMA_A1771.
  (2-Naphthyl)methanol <=> 2-Naphthaldehyde. (2-Naphthyl)methanol + NAD+ <=> 2-Naphthaldehyde + NADH + H+ (R06927, EC 1.1.1.1). Catalysed by acetaldehyde dehydrogenase / alcohol dehydrogenase: VCLMA_A1771.
  Trinitrotoluene <=> 4-Hydroxylamino-2,6-dinitrotoluene. Trinitrotoluene + 2 NADPH + 2 H+ <=> 4-Hydroxylamino-2,6-dinitrotoluene + 2 NADP+ + H2O (R08014, EC 1.-.-.-). Catalysed by nitroreductase / dihydropteridine reductase: VCLMA_B0427.
  Trinitrotoluene <=> 4-Hydroxylamino-2,6-dinitrotoluene. Trinitrotoluene + 2 NADH + 2 H+ <=> 4-Hydroxylamino-2,6-dinitrotoluene + 2 NAD+ + H2O (R08017, EC 1.-.-.-). Catalysed by nitroreductase / dihydropteridine reductase: VCLMA_B0427.
  Trinitrotoluene <=> 2-Hydroxylamino-4,6-dinitrotoluene. Trinitrotoluene + 2 NADH + 2 H+ <=> 2-Hydroxylamino-4,6-dinitrotoluene + 2 NAD+ + H2O (R08042, EC 1.-.-.-). Catalysed by nitroreductase / dihydropteridine reductase: VCLMA_B0427.
  (R)-Lactate <=> Methylglyoxal. (R)-Lactate <=> Methylglyoxal + H2O (R09796, EC 4.2.1.130). Catalysed by D-lactate dehydratase / protein deglycase: VCLMA_B0650.
  Oxamate <=> Ammonia + Oxalate. Oxamate + H2O <=> Oxalate + Ammonia (R11617, EC 3.5.1.126). Catalysed by oxamate amidohydrolase: VCLMA_B0355.
  3,24-Dioxocholest-4-en-26-oyl-CoA <=> 3-Oxochol-4-en-24-oyl-CoA. 3,24-Dioxocholest-4-en-26-oyl-CoA + CoA <=> 3-Oxochol-4-en-24-oyl-CoA + Propanoyl-CoA (R13467, EC 2.3.1.16). Catalysed by acetyl-CoA acyltransferase: VCLMA_A0902, VCLMA_A2449.
  3,22-Dioxochol-4-en-24-oyl-CoA <=> 3-Oxopregnene-20-carboxyl-CoA. 3,22-Dioxochol-4-en-24-oyl-CoA + CoA <=> 3-Oxopregnene-20-carboxyl-CoA + Acetyl-CoA (R13471, EC 2.3.1.16). Catalysed by acetyl-CoA acyltransferase: VCLMA_A0902, VCLMA_A2449.
  3-[(3aS,4S,5R,7aS)-5-Hydroxy-7a-methyl-1-oxooctahydro-1H-inden-4-yl]-3-oxopropanoyl-CoA <=> (3aS,4S,5R,7aS)-5-Hydroxy-7a-methyl-1-oxooctahydro-1H-indene-4-carboxyl-CoA + Acetyl-CoA. 3-[(3aS,4S,5R,7aS)-5-Hydroxy-7a-methyl-1-oxooctahydro-1H-inden-4-yl]-3-oxopropanoyl-CoA + CoA <=> (3aS,4S,5R,7aS)-5-Hydroxy-7a-methyl-1-oxooctahydro-1H-indene-4-carboxyl-CoA + Acetyl-CoA (R13479, EC 2.3.1.16). Catalysed by acetyl-CoA acyltransferase: VCLMA_A0902, VCLMA_A2449.
  9-Carboxy-6-methyl-3,7-dioxononanoyl-CoA <=> 7-Carboxy-4-methyl-5-oxoheptanoyl-CoA. 9-Carboxy-6-methyl-3,7-dioxononanoyl-CoA + CoA <=> 7-Carboxy-4-methyl-5-oxoheptanoyl-CoA + Acetyl-CoA (R13483, EC 2.3.1.16). Catalysed by acetyl-CoA acyltransferase: VCLMA_A0902, VCLMA_A2449.

[Other genes on the map]
  VCLMA_A1176: Methylisocitrate lyase [K03417; EC 4.1.3.30]
  VCLMA_A1481: Cytochrome c-type protein NapC [K03532]
  VCLMA_A1506: Functional role page for Chaperone protein TorD [K03533]
  VCLMA_A1694: Functional role page for Cytochrome c-type protein TorY [K07821]

This pathway is Microbial metabolism in diverse environments - Vibrio cholerae O1 LMA3984-4.
KEGG pathway vcl01120

[Modules complete in this genome]
  Ectoine biosynthesis, aspartate => ectoine (M00033)
  Pentose phosphate pathway, oxidative phase, glucose-6P => ribulose-5P (M00006)
  Entner-Doudoroff pathway, glucose-6P => glyceraldehyde-3P + pyruvate (M00008)
  Assimilatory sulfate reduction, sulfate => H2S (M00176)
  Ascorbate degradation, ascorbate => D-xylulose-5P (M00550)
  CAM (Crassulacean acid metabolism), dark (M00168)
